Lactobacillus buchneri NRRL B-30929 (jmcamza/biotech-strains-gems): Lipids
Organism: an organism or community that the file does not name
13 reactions and 3 genes.
The model file names no subsystems; reactions are grouped by the subsystem or pathway that their identifiers have in BiGG, VMH, KEGG or MetaCyc, so a group may be only a fragment of its pathway.

reaction | equation | compartment | EC | gene rule | PMID
ACACT5r_1: Acetyl CoA C acyltransferase  decanoyl CoA | Acetyl-CoA + Decanoyl CoA ⇌ 3-Oxododecanoyl-CoA + CoA | cytosol | 2.3.1.16 | - | -
ACOAD4_1: Acyl CoA dehydrogenase  decanoyl CoA | NAD+ + Decanoyl CoA ⇌ Trans-Dec-2-enoyl-CoA + H+ + NADH | cytosol | 1.1.1, 1.3.99.3 | WP_013727181.1 | -
FACOAL140_ISO: Fatty acid  CoA ligase  Iso C140 | ATP + CoA + Fatty acid (Iso-C14:0) → AMP + Diphosphate + Iso C140 CoA | cytosol | - | - | -
AGPATr_BS: 1 acylglycerol 3 phosphate O acyltransferase | 0.1 Palmitoyl-CoA (n-C16:0CoA) + 0.03 Tetradecanoyl-CoA (n-C14:0CoA) + 0.01 1 Acyl sn glycerol 3 phsophate + 0.07 Iso C170 CoA + 0.17 Anteiso C170 CoA + 0.01 Iso C140 CoA + 0.2 Iso C150 CoA + 0.34 Anteiso C150 CoA + 0.05 Iso C160 CoA + 0.03 Stearyl CoA n C180CoA ⇌ CoA + 0.01 1 2 diacyl sn glycerol 3 phosphate | cytosol | - | WP_013727780.1 | -
PAP_BS: Phosphatidic acid phosphatase | H2O + 0.01 1 2 diacyl sn glycerol 3 phosphate → Phosphate + 0.01 1 2 diacylglycerol | cytosol | - | - | -
DAGK_BS: Diacylglycerol kinase | ATP + 0.01 1 2 diacylglycerol → ADP + H+ + 0.01 1 2 diacyl sn glycerol 3 phosphate | cytosol | - | WP_013727828.1 | -
UGT_BS: UDP glucosyltransferase  diglucosyl | 2 UDPglucose + 0.01 1 2 diacylglycerol → 2 H+ + 2 UDP + 0.01 Diglucosyl 1 2 diacylglycerol | cytosol | - | - | -
G3POA_BS: Glycerol 3 phosphate O acyltransferase | Glycerol 3-phosphate + 0.1 Palmitoyl-CoA (n-C16:0CoA) + 0.03 Tetradecanoyl-CoA (n-C14:0CoA) + 0.07 Iso C170 CoA + 0.17 Anteiso C170 CoA + 0.01 Iso C140 CoA + 0.2 Iso C150 CoA + 0.34 Anteiso C150 CoA + 0.05 Iso C160 CoA + 0.03 Stearyl CoA n C180CoA → CoA + 0.01 1 Acyl sn glycerol 3 phsophate | cytosol | - | - | -
FACOAL150_anteiso: Fatty acid  CoA ligase  anteiso C150 | ATP + CoA + Fatty acid (Anteiso-C15:0) → AMP + Diphosphate + Anteiso C150 CoA | cytosol | - | - | -
FACOAL150_ISO: Fatty acid  CoA ligase  Iso C150 | ATP + CoA + Fatty acid (Iso-C15:0) → AMP + Diphosphate + Iso C150 CoA | cytosol | - | - | -
FACOAL160_ISO: Fatty acid  CoA ligase  Iso C160 | ATP + CoA + Fatty acid (iso-C16:0) → AMP + Diphosphate + Iso C160 CoA | cytosol | - | - | -
FACOAL170_anteiso: Fatty acid  CoA ligase  anteiso C170 | ATP + CoA + Fatty acid (Anteiso-C17:0) → AMP + Diphosphate + Anteiso C170 CoA | cytosol | - | - | -
FACOAL170_ISO: Fatty acid  CoA ligase  Iso C170 | ATP + CoA + Fatty acid (Iso-C17:0) → AMP + Diphosphate + Iso C170 CoA | cytosol | - | - | -